Psychrobacter_sp_S40_bc35_testmultiplegenomes (TheMEMOLab/SalmonMicrobialGenomeAtlas_SMGA): Pyruvate metabolism
Organism: an organism or community that the file does not name
23 reactions and 29 genes.

reaction | equation | compartment | EC | gene rule | PMID
AACGLYDH: aldehyde dehydrogenase (aminoacetaldehyde, nad[c]) | Aminoacetaldehyde + H2O + NAD+ <-> Glycine + 2 H+ + NADH | cytosol | - | Psychrobacter_sp._S40_bc35__testmultiplegenomes.RAST.CDS.2332 or Psychrobacter_sp._S40_bc35__testmultiplegenomes.RAST.CDS.148 or Psychrobacter_sp._S40_bc35__testmultiplegenomes.RAST.CDS.2831 or Psychrobacter_sp._S40_bc35__testmultiplegenomes.RAST.CDS.2272 | -
ACKr: acetate kinase | Acetate + ATP <-> Acetyl phosphate + ADP | cytosol | 2.7.2.1, 2.7.2.15 | Psychrobacter_sp._S40_bc35__testmultiplegenomes.RAST.CDS.1313 | -
PTAr: phosphotransacetylase | Acetyl-CoA + phosphate <-> Acetyl phosphate + CoA | cytosol | 2.3.1.8 | Psychrobacter_sp._S40_bc35__testmultiplegenomes.RAST.CDS.1311 or Psychrobacter_sp._S40_bc35__testmultiplegenomes.RAST.CDS.1310 or Psychrobacter_sp._S40_bc35__testmultiplegenomes.RAST.CDS.1309 or Psychrobacter_sp._S40_bc35__testmultiplegenomes.RAST.CDS.1312 | -
ALCD19: alcohol dehydrogenase (glycerol) | D-Glyceraldehyde + H+ + NADH <-> Glycerol + NAD+ | cytosol | 1.1.1.21, 1.1.1.72 | Psychrobacter_sp._S40_bc35__testmultiplegenomes.RAST.CDS.2256 or Psychrobacter_sp._S40_bc35__testmultiplegenomes.RAST.CDS.2465 | -
ALCD22_D: Alcohol Dehydrogenase (D-Lactaldehyde) | (R)-lactaldehyde + NAD+ -> H+ + methylglyoxal + NADH | cytosol | - | Psychrobacter_sp._S40_bc35__testmultiplegenomes.RAST.CDS.692 | -
ALR2: Aldose Reductase (Methylglyoxal) | H+ + methylglyoxal + NADPH -> hydroxyacetone + NADP+ | cytosol | 1.1.1, 1.1.1.- | Psychrobacter_sp._S40_bc35__testmultiplegenomes.RAST.CDS.2330 | -
LGTHL: Lactoylglutathione Lyase | Reduced glutathione + methylglyoxal -> (R)-S-lactoylglutathionate(1-) | cytosol | 4.4.1.5 | Psychrobacter_sp._S40_bc35__testmultiplegenomes.RAST.CDS.1340 | -
GLYOX: Hydroxyacylglutathione Hydrolase | H2O + (R)-S-lactoylglutathionate(1-) -> Reduced glutathione + H+ + D-lactate | cytosol | 3.1.2.6 | Psychrobacter_sp._S40_bc35__testmultiplegenomes.RAST.CDS.2461 | -
D_LACD: D-Lactate dehydrogenase irreversible | 2 Ferricytochrome c + D-lactate -> 2 Ferrocytochrome C + 2 H+ + Pyruvate | cytosol | - | Psychrobacter_sp._S40_bc35__testmultiplegenomes.RAST.CDS.2014 | -
ACHBS: 2-aceto-2-hydroxybutanoate synthase | 2-Oxobutanoate + H+ + Pyruvate -> (S)-2-Aceto-2-hydroxybutanoate + CO2 | cytosol | 2.2.1.6 | Psychrobacter_sp._S40_bc35__testmultiplegenomes.RAST.CDS.1731 or Psychrobacter_sp._S40_bc35__testmultiplegenomes.RAST.CDS.1732 | -
LDH_D: D-Lactate Dehydrogenase | D-lactate + NAD+ <-> H+ + NADH + Pyruvate | cytosol | 1.1.1.28 | Psychrobacter_sp._S40_bc35__testmultiplegenomes.RAST.CDS.2269 | -
PDH: pyruvate dehydrogenase | CoA + NAD+ + Pyruvate -> Acetyl-CoA + CO2 + NADH | cytosol | 1.2.1, 1.2.1.51, 1.2.4.1 | Psychrobacter_sp._S40_bc35__testmultiplegenomes.RAST.CDS.2117 or Psychrobacter_sp._S40_bc35__testmultiplegenomes.RAST.CDS.2875 or Psychrobacter_sp._S40_bc35__testmultiplegenomes.RAST.CDS.2874 | -
ACALD: acetaldehyde dehydrogenase (acetylating) | Acetaldehyde + CoA + NAD+ <-> Acetyl-CoA + H+ + NADH | cytosol | 1.2.1.10 | Psychrobacter_sp._S40_bc35__testmultiplegenomes.RAST.CDS.2465 or Psychrobacter_sp._S40_bc35__testmultiplegenomes.RAST.CDS.2256 | -
ACCOACL: Acetyl-CoA:carbon-dioxide ligase (ADP-forming) | Acetyl-CoA + Carboxybiotin-carboxyl-carrier protein -> Holocarboxylase (biotin covalent bound to Lys residue of apoC) + Malonyl-CoA | cytosol | - | Psychrobacter_sp._S40_bc35__testmultiplegenomes.RAST.CDS.1247 and Psychrobacter_sp._S40_bc35__testmultiplegenomes.RAST.CDS.1651 | -
PYRDC: pyruvate decarboxylase | H+ + Pyruvate -> Acetaldehyde + CO2 | cytosol | 4.1.1.1 | Psychrobacter_sp._S40_bc35__testmultiplegenomes.RAST.CDS.2261 | -
LDH_D2: D-lactate dehydrogenase | D-lactate + Ubiquinone-8 -> Pyruvate + Ubiquinol-8 | cytosol | - | Psychrobacter_sp._S40_bc35__testmultiplegenomes.RAST.CDS.2269 | -
ALCD4: alcohol dehydrogenase (butanol) | butanol + NAD+ <-> Butanal + H+ + NADH | cytosol | 1.1.1, 1.1.1.- | Psychrobacter_sp._S40_bc35__testmultiplegenomes.RAST.CDS.2330 | -
ALCDPPAL: alcohol dehydrogenase Propanal | H+ + NADH + Propanal <-> NAD+ + 1-Propanol | cytosol | - | Psychrobacter_sp._S40_bc35__testmultiplegenomes.RAST.CDS.2465 or Psychrobacter_sp._S40_bc35__testmultiplegenomes.RAST.CDS.2256 | -
LCADi: Lactaldehyde Dehydrogenase | H2O + (S)-lactaldehyde + NAD+ -> 2 H+ + L-lactate + NADH | cytosol | 1.2.1.22 | Psychrobacter_sp._S40_bc35__testmultiplegenomes.RAST.CDS.808 or Psychrobacter_sp._S40_bc35__testmultiplegenomes.RAST.CDS.2236 | -
L_LACD: L-Lactate dehydrogenase, irreversible | 2 Ferricytochrome c + L-lactate -> 2 Ferrocytochrome C + 2 H+ + Pyruvate | cytosol | - | Psychrobacter_sp._S40_bc35__testmultiplegenomes.RAST.CDS.199 | -
L_LACD2: L-Lactate dehydrogenase (ubiquinone) | L-lactate + Ubiquinone-8 -> Pyruvate + Ubiquinol-8 | cytosol | 1.1.2.3 | Psychrobacter_sp._S40_bc35__testmultiplegenomes.RAST.CDS.199 | -
L_LACD3: L-Lactate dehydrogenase (menaquinone) | L-lactate + Menaquinone 8 -> Menaquinol 8 + Pyruvate | cytosol | 1.1.2.3 | Psychrobacter_sp._S40_bc35__testmultiplegenomes.RAST.CDS.199 | -
ME2: Malic Enzyme (NADP) | L-malate + NADP+ -> CO2 + NADPH + Pyruvate | cytosol | 1.1.1.40 | Psychrobacter_sp._S40_bc35__testmultiplegenomes.RAST.CDS.2309 | -

Genes: Psychrobacter_sp._S40_bc35__testmultiplegenomes.RAST.CDS.2332, Psychrobacter_sp._S40_bc35__testmultiplegenomes.RAST.CDS.148, Psychrobacter_sp._S40_bc35__testmultiplegenomes.RAST.CDS.2831, Psychrobacter_sp._S40_bc35__testmultiplegenomes.RAST.CDS.2272, Psychrobacter_sp._S40_bc35__testmultiplegenomes.RAST.CDS.2465, Psychrobacter_sp._S40_bc35__testmultiplegenomes.RAST.CDS.2256, Psychrobacter_sp._S40_bc35__testmultiplegenomes.RAST.CDS.1247, Psychrobacter_sp._S40_bc35__testmultiplegenomes.RAST.CDS.1651, Psychrobacter_sp._S40_bc35__testmultiplegenomes.RAST.CDS.1731, Psychrobacter_sp._S40_bc35__testmultiplegenomes.RAST.CDS.1732, Psychrobacter_sp._S40_bc35__testmultiplegenomes.RAST.CDS.1313, Psychrobacter_sp._S40_bc35__testmultiplegenomes.RAST.CDS.692, Psychrobacter_sp._S40_bc35__testmultiplegenomes.RAST.CDS.2330, Psychrobacter_sp._S40_bc35__testmultiplegenomes.RAST.CDS.2014, Psychrobacter_sp._S40_bc35__testmultiplegenomes.RAST.CDS.2461, Psychrobacter_sp._S40_bc35__testmultiplegenomes.RAST.CDS.808, Psychrobacter_sp._S40_bc35__testmultiplegenomes.RAST.CDS.2236, Psychrobacter_sp._S40_bc35__testmultiplegenomes.RAST.CDS.2269, Psychrobacter_sp._S40_bc35__testmultiplegenomes.RAST.CDS.1340, Psychrobacter_sp._S40_bc35__testmultiplegenomes.RAST.CDS.199, Psychrobacter_sp._S40_bc35__testmultiplegenomes.RAST.CDS.2309, Psychrobacter_sp._S40_bc35__testmultiplegenomes.RAST.CDS.2117, Psychrobacter_sp._S40_bc35__testmultiplegenomes.RAST.CDS.2875, Psychrobacter_sp._S40_bc35__testmultiplegenomes.RAST.CDS.2874, Psychrobacter_sp._S40_bc35__testmultiplegenomes.RAST.CDS.1311, Psychrobacter_sp._S40_bc35__testmultiplegenomes.RAST.CDS.1310, Psychrobacter_sp._S40_bc35__testmultiplegenomes.RAST.CDS.1309, Psychrobacter_sp._S40_bc35__testmultiplegenomes.RAST.CDS.1312, Psychrobacter_sp._S40_bc35__testmultiplegenomes.RAST.CDS.2261